# Cardiolipin Biosynthesis CL(16:1(9Z)/18:1(9Z)/22:5(7Z,10Z,13Z,16Z,19Z)/18:1(11Z)) (SMP0069175, PW070188)

Organism: Mus musculus
Category: Metabolic

## Description
Cardiolipin (CL) is an important component of the inner mitochondrial membrane where it constitutes about 20% of the total lipid composition. It is essential for the optimal function of numerous enzymes that are involved in mitochondrial energy metabolism (Wikipedia). Cardiolipin biosynthesis occurs mainly in the mitochondria, but there also exists an alternative synthesis route for CDP-diacylglycerol that takes place in the endoplasmic reticulum. This second route may supplement this pathway. All membrane-localized enzymes are coloured dark green in the image. First, dihydroxyacetone phosphate (or glycerone phosphate) from glycolysis is used by the cytosolic enzyme glycerol-3-phosphate dehydrogenase [NAD(+)] to synthesize sn-glycerol 3-phosphate. Second, the mitochondrial outer membrane enzyme glycerol-3-phosphate acyltransferase esterifies an acyl-group to the sn-1 position of sn-glycerol 3-phosphate to form 1-acyl-sn-glycerol 3-phosphate (lysophosphatidic acid or LPA). Third, the enzyme 1-acyl-sn-glycerol-3-phosphate acyltransferase converts LPA into phosphatidic acid (PA or 1,2-diacyl-sn-glycerol 3-phosphate) by esterifying an acyl-group to the sn-2 position of the glycerol backbone. PA is then transferred to the inner mitochondrial membrane to continue cardiolipin synthesis. Fourth, magnesium-dependent phosphatidate cytidylyltransferase catalyzes the conversion of PA into CDP-diacylglycerol. Fifth, CDP-diacylglycerol--glycerol-3-phosphate 3-phosphatidyltransferase synthesizes phosphatidylglycerophosphate (PGP). Sixth, phosphatidylglycerophosphatase and protein-tyrosine phosphatase dephosphorylates PGP to form phosphatidylglycerol (PG). Last, cardiolipin synthase catalyzes the synthesis of cardiolipin by transferring a phosphatidyl group from a second CDP-diacylglycerol to PG. It requires a divalent metal cation cofactor.

## Proteins
Glycerol-3-phosphate acyltransferase 1, mitochondrial (Gpam, Q61586); Phosphatidylglycerophosphatase and protein-tyrosine phosphatase 1 (Ptpmt1, Q66GT5); CDP-diacylglycerol--glycerol-3-phosphate 3-phosphatidyltransferase, mitochondrial (Pgs1, Q8BHF7); Phosphatidate cytidylyltransferase 2 (Cds2, Q99L43); 1-acyl-sn-glycerol-3-phosphate acyltransferase epsilon (Agpat5, Q9D1E8); Cardiolipin synthase (CMP-forming) (Crls1, Q80ZM8); Glycerol-3-phosphate dehydrogenase [NAD(+)], cytoplasmic (Gpd1, P13707)

## Metabolites
CDP-DG(16:1(9Z)/18:1(9Z)); CDP-DG(22:5(7Z,10Z,13Z,16Z,19Z)/18:1(11Z)); CL(16:1(9Z)/18:1(9Z)/22:5(7Z,10Z,13Z,16Z,19Z)/18:1(11Z)); Coenzyme A; Cytidine monophosphate; Cytidine triphosphate; Dihydroxyacetone phosphate; Glycerol 3-phosphate; Hydrogen Ion; LPA(16:1(9Z)/0:0); NAD; NADH; Oleoyl-CoA; PA(16:1(9Z)/18:1(9Z)); PG(16:1(9Z)/18:1(9Z)); PGP(16:1(9Z)/18:1(9Z)); Palmitoleyl-CoA; Phosphate; Pyrophosphate; Water

## Reactions
1. NADH + Dihydroxyacetone phosphate + Hydrogen Ion => NAD + Glycerol 3-phosphate; enzyme: Glycerol-3-phosphate dehydrogenase [NAD(+)], cytoplasmic (Gpd1)
2. Palmitoleyl-CoA + Glycerol 3-phosphate => Coenzyme A + LPA(16:1(9Z)/0:0); enzyme: Glycerol-3-phosphate acyltransferase 1, mitochondrial (Gpam)
3. LPA(16:1(9Z)/0:0) + Oleoyl-CoA => PA(16:1(9Z)/18:1(9Z)) + Coenzyme A; enzyme: 1-acyl-sn-glycerol-3-phosphate acyltransferase epsilon (Agpat5)
4. Transport: PA(16:1(9Z)/18:1(9Z)) [Mitochondrial Outer Membrane] => PA(16:1(9Z)/18:1(9Z)) [Mitochondrial Inner Membrane]
5. PA(16:1(9Z)/18:1(9Z)) + Cytidine triphosphate => Pyrophosphate + CDP-DG(16:1(9Z)/18:1(9Z)); enzyme: Phosphatidate cytidylyltransferase 2 (Cds2); EC 2.7.7.41
6. Glycerol 3-phosphate + CDP-DG(16:1(9Z)/18:1(9Z)) => Cytidine monophosphate + PGP(16:1(9Z)/18:1(9Z)); enzyme: CDP-diacylglycerol--glycerol-3-phosphate 3-phosphatidyltransferase, mitochondrial (Pgs1); EC 2.7.8.5
7. Water + PGP(16:1(9Z)/18:1(9Z)) => PG(16:1(9Z)/18:1(9Z)) + Phosphate; enzyme: Phosphatidylglycerophosphatase and protein-tyrosine phosphatase 1 (Ptpmt1)
8. CDP-DG(22:5(7Z,10Z,13Z,16Z,19Z)/18:1(11Z)) + PG(16:1(9Z)/18:1(9Z)) => Cytidine monophosphate + CL(16:1(9Z)/18:1(9Z)/22:5(7Z,10Z,13Z,16Z,19Z)/18:1(11Z)); enzyme: Cardiolipin synthase (CMP-forming) (Crls1)

## Linked pathways
Glycolysis via Dihydroxyacetone phosphate